Methane metabolism in an organism or community that the file does not name
Subsystem of iEde2091 (ssbio/E_dermatitidis_model), a genome-scale metabolic model of an organism or community that the file does not name. It holds 7 reactions.
The model file names no subsystems; reactions are grouped by the subsystem or pathway that their identifiers have in BiGG, VMH, KEGG or MetaCyc, so a group may be only a fragment of its pathway.

1. 5,10-methylenetetrahydromethanopterin:glycine hydroxymethyltransferase (R09099__c)
   L-Serine + H4MPT ⇌ Glycine + H2O + 5,10-Methylenetetrahydromethanopterin  (cytosol)

2. ATP:D-fructose-6-phosphate 1-phosphotransferase (R00756__c)
   ATP + D-fructose-6-phosphate → ADP + D-fructose-1,6-bisphosphate  (cytosol)

3. D-Xylulose-5-phosphate:formaldehyde glycolaldehydetransferase (R01440__c)
   Formaldehyde + D-Xylulose5-phosphate → Glyceraldehyde3-phosphate + Glycerone  (cytosol)

4. D-Fructose-1,6-bisphosphate D-glyceraldehyde-3-phosphate-lyase (R01068__c)
   Glycerone-phosphate + Glyceraldehyde3-phosphate → D-fructose-1,6-bisphosphate  (cytosol)

5. S-Formylglutathione hydrolase (R00527__c)
   H2O + S-Formylglutathione → Formate + GSH  (cytosol)

6. S-(hydroxymethyl)glutathione synthase (R06982__c)
   Formaldehyde + GSH ⇌ S-(Hydroxymethyl)glutathione  (cytosol)

7. S-(hydroxymethyl)glutathione dehydrogenase (R06983__c)
   NAD + S-(Hydroxymethyl)glutathione → H+ + NADH + S-Formylglutathione  (cytosol)